AGORA2 Enterococcus faecalis UAA902, a genome-scale metabolic model of Enterococcus faecalis UAA902: subsystems with one or two reactions

Benzoate degradation
- 2-Hydroxymuconate ⇌ 4-Oxalocrotonate in the cytosol. 4-oxalocrotonate tautomerase (EC 5.3.2.6), encoded by SCG_RS15155.

Aminobenzoate degradation
- 4-nitrophenyl phosphate(2-) + H2O → H+ + phosphate + 4-Hydroxynitrobenzene, p-Nitrophenol in the cytosol. 4-Nitrophenyl phosphate phosphohydrolase (EC 3.1.3.1, 3.1.3.2, 3.1.3.41), encoded by SCG_RS15650.

Ascorbate and aldarate metabolism
- L-ascorbate-6-phosphate + H2O → 3-keto-L-gulonate-6-phosphate + H+ in the cytosol. L-ascorbate 6-phosphate lactonase (EC 3.1.1.-), encoded by SCG_RS08950.

Nucleotide sugar metabolism
- dTTP + D-Glucose 1-phosphate + H+ → dTDP-glucose(2-) + Diphosphate in the cytosol. Glucose-1-Phosphate Thymidylyltransferase (EC 2.7.7.24), encoded by SCG_RS12960.
- dTDP-glucose(2-) → dTDP-4-dehydro-6-deoxy-alpha-D-glucose(2-) + H2O in the cytosol. DTDPglucose 4, 6-Dehydratase (EC 4.2.1.46), encoded by SCG_RS12950 or SCG_RS12870.

tRNA Charging
- L-Glutamyl-tRNA(Glu) + H+ + NADPH → L-Glutamate 1-semialdehyde + NADP+ + tRNA (Glu) in the cytosol. glutamyl-tRNA reductase (EC 1.2.1.70), no gene assigned.
- ATP + L-glutamate + tRNA (Glu) → AMP + L-Glutamyl-tRNA(Glu) + Diphosphate in the cytosol. Glutamyl-tRNA synthetase (EC 6.1.1.17), encoded by SCG_RS03815.

Tetrahydrobiopterin metabolism
- GTP + H2O → 7,8-dihydroneopterin 3-triphosphate(4-) + Formate + H+ in the cytosol. GTP Cyclohydrolase I (EC 3.5.4.16), encoded by 1157371.3.2677_1.peg.

Miscellaneous
- CO2 + H2O ⇌ H+ + Bicarbonate in the cytosol. Carboxylic Acid Dissociation (EC 4.2.1.1), no gene assigned.

Selenoamino acid metabolism
- H2O + selenomethionine ⇌ 2-Oxobutanoate + Methaneselenol + Ammonium in the cytosol. Cystathionine Gamma-Lyase (EC 4.4.1.1), encoded by 1157371.3.299.peg.
- ATP + H2O + Selenide → AMP + phosphate + Selenophosphate in the cytosol. Selenophosphate Synthase (EC 2.7.9.3), encoded by SCG_RS14055.

Biosynthesis of siderophore group nonribosomal peptides
- H2O + Isochorismate → 2,3-Dihydro-2,3-dihydroxybenzoate + Pyruvate in the cytosol. isochorismatase (EC 3.3.2.1), encoded by SCG_RS16170.

Unassigned
- H+ + Oxaloacetate → CO2 + Pyruvate in the cytosol. Oxaloacetate Decarboxylase (EC 1.1.1.38, 1.1.1.40, 4.1.1.-, 4.1.1.3), encoded by SCG_RS03535 or SCG_RS03575 or SCG_RS03570 or SCG_RS03530.
- ATP + D-glycerate → 3-Phospho-D-glycerate + ADP + H+ in the cytosol. ATP:(R)-Glycerate 3-Phosphotransferase Ec:2.7.1.31, encoded by SCG_RS14415.

Oxidative phosphorylation
- H2O + Diphosphate → H+ + 2 phosphate in the cytosol. Inorganic Diphosphatase (EC 3.6.1.1), encoded by SCG_RS10975.

Lipoate metabolism
- ATP + Lipoate ⇌ lipoyl-AMP(1-) + Diphosphate in the cytosol. RE1944 (EC 2.3.1.65), encoded by SCG_RS14860 or SCG_RS05630.

Lipopolysaccharide biosynthesis
- dTDP-4-dehydro-6-deoxy-L-mannose(2-) + H+ + NADPH ⇌ dTDP-L-rhamnose + NADP+ in the cytosol. dTDP-4-dehydrorhamnose reductase, reversible (EC 1.1.1.133), encoded by SCG_RS12945.

Others
- H2O + Peptide-L-methionine + Oxidized thioredoxin ⇌ Peptide-L-methionine (R)-S-oxide + Reduced thioredoxin in the cytosol. Peptide-methionine thioredoxin-disulfide S-oxidoreductase, encoded by SCG_RS16505.

Sulfur metabolism
- H+ + NADPH + Oxidized thioredoxin ⇌ NADP+ + Reduced thioredoxin in the cytosol. Thioredoxin reductase (EC 1.8.1.9), encoded by SCG_RS15390 or SCG_RS09990.